Organism: Mus musculus
Category: Metabolic
Propagated by homology from PW026615

Summary:
A triglyceride (TG, triacylglycerol, TAG, or triacylglyceride) is an ester derived from glycerol and three fatty acids. Triglycerides are the main constituents of body fat in humans and other animals, as well as vegetable fat. They are also present in the blood to enable the bidirectional transference of adipose fat and blood glucose from the liver, and are a major component of human skin oils (Wikipedia). De novo biosynthesis of triglycerides is also known as the phosphatidic acid pathway, and it is mainly associated with the liver and adipose tissue. All membrane-localized enzymes are coloured dark green in the image. First, dihydroxyacetone phosphate (or glycerone phosphate) from glycolysis is used by the cytosolic enzyme glycerol-3-phosphate dehydrogenase [NAD(+)] to synthesize sn-glycerol 3-phosphate. Second, the mitochondrial outer membrane enzyme glycerol-3-phosphate acyltransferase esterifies an acyl-group to the sn-1 position of sn-glycerol 3-phosphate to form 1-acyl-sn-glycerol 3-phosphate (lysophosphatidic acid or LPA). The next three steps are localized to the endoplasmic reticulum membrane. The enzyme 1-acyl-sn-glycerol-3-phosphate acyltransferase converts LPA into phosphatidic acid (1,2-diacyl-sn-glycerol 3-phosphate) by esterifying an acyl-group to the sn-2 position of the glycerol backbone. Next, magnesium-dependent phosphatidate phosphatase catalyzes the conversion of phosphatidic acid into diacylglycerol. Last, the enzyme diacylglycerol O-acyltransferase synthesizes triacylglycerol from diacylglycerol and a fatty acyl-CoA.

Proteins:
Diacylglycerol O-acyltransferase 1 (Dgat1, Q9Z2A7); Glycerol-3-phosphate acyltransferase 1, mitochondrial (Gpam, Q61586); Phosphatidate phosphatase LPIN1 (Lpin1, Q91ZP3); 1-acyl-sn-glycerol-3-phosphate acyltransferase beta (Agpat2, Q8K3K7); Glycerol-3-phosphate dehydrogenase [NAD(+)], cytoplasmic (Gpd1, P13707)

Metabolites:
Coenzyme A; DG(18:3(9Z,12Z,15Z)/18:4(6Z,9Z,12Z,15Z)/0:0); Dihydroxyacetone phosphate; Eicosatetraenoyl-CoA; Glycerol 3-phosphate; Hydrogen Ion; LPA(18:3(9Z,12Z,15Z)/0:0); NAD; NADH; PA(18:3(9Z,12Z,15Z)/18:4(6Z,9Z,12Z,15Z)); Phosphate; Stearidonoyl-CoA; TG(18:3(9Z,12Z,15Z)/18:4(6Z,9Z,12Z,15Z)/20:4(8Z,11Z,14Z,17Z)); Water; alpha-Linolenoyl-CoA

Reactions and transport:
1. NADH + Dihydroxyacetone phosphate + Hydrogen Ion => NAD + Glycerol 3-phosphate; enzyme: Glycerol-3-phosphate dehydrogenase [NAD(+)], cytoplasmic (Gpd1)
2. alpha-Linolenoyl-CoA + Glycerol 3-phosphate => Coenzyme A + LPA(18:3(9Z,12Z,15Z)/0:0); enzyme: Glycerol-3-phosphate acyltransferase 1, mitochondrial (Gpam)
3. Transport: LPA(18:3(9Z,12Z,15Z)/0:0) [Mitochondrial Outer Membrane] => LPA(18:3(9Z,12Z,15Z)/0:0) [Endoplasmic Reticulum Membrane]
4. LPA(18:3(9Z,12Z,15Z)/0:0) + Stearidonoyl-CoA => Coenzyme A + PA(18:3(9Z,12Z,15Z)/18:4(6Z,9Z,12Z,15Z)); enzyme: 1-acyl-sn-glycerol-3-phosphate acyltransferase beta (Agpat2)
5. Water + PA(18:3(9Z,12Z,15Z)/18:4(6Z,9Z,12Z,15Z)) => DG(18:3(9Z,12Z,15Z)/18:4(6Z,9Z,12Z,15Z)/0:0) + Phosphate; enzyme: Phosphatidate phosphatase LPIN1 (Lpin1)
6. DG(18:3(9Z,12Z,15Z)/18:4(6Z,9Z,12Z,15Z)/0:0) + Eicosatetraenoyl-CoA => Coenzyme A + TG(18:3(9Z,12Z,15Z)/18:4(6Z,9Z,12Z,15Z)/20:4(8Z,11Z,14Z,17Z)); enzyme: Diacylglycerol O-acyltransferase 1 (Dgat1)

Linked pathways:
Glycolysis via Dihydroxyacetone phosphate

References:
PMID 8944226

Pathway: De Novo Triacylglycerol Biosynthesis TG(18:3(9Z,12Z,15Z)/18:4(6Z,9Z,12Z,15Z)/20:4(8Z,11Z,14Z,17Z)) (SMP0067099, PW068109)